Lysine degradation in [Clostridium] sp. CAG:138 (metagenomic species pangenome msp_0144)
Subsystem of Gut microbiome atlas model msp_0144, a genome-scale metabolic model of [Clostridium] sp. CAG:138 (metagenomic species pangenome msp_0144). It holds 8 reactions.
The model file names no subsystems; reactions are grouped by the subsystem or pathway that their identifiers have in BiGG, VMH, KEGG or MetaCyc, so a group may be only a fragment of its pathway.

1. L-Lysine 2,3-aminomutase (rxn00321), EC 5.4.3.2
   L-Lysine <-> L-beta-Lysine  (cytosol)

2. (3S)-3,6-Diaminohexanoate 5,6-aminomutase (rxn02344), EC 5.4.3.3
   L-beta-Lysine <-> (3S,5S)-3,5-Diaminocaproate  (cytosol)

3. L-Lysine carboxy-lyase (rxn00322), EC 4.1.1.18
   L-Lysine + H+ -> CO2 + Cadaverine  (cytosol)

4. L-3-Aminobutyryl-CoA ammonia-lyase (rxn02170), EC 4.3.1.14
   L-3-Aminobutyryl-CoA -> NH3 + Crotonyl-CoA  (cytosol)

5. Butanoyl-CoA:(acceptor) 2,3-oxidoreductase (rxn00868), EC 1.3.1.44, 1.3.99.2
   NADH + H+ + Crotonyl-CoA -> NAD + Butyryl-CoA  (cytosol)

6. Butanoyl-CoA:acetoacetate CoA-transferase (rxn00994), EC 2.8.3.9
   Butyryl-CoA + Acetoacetate <-> Butyrate + Acetoacetyl-CoA  (cytosol)

7. 5,10-Methylenetetrahydrofolate:glycine hydroxymethyltransferase (rxn02351), EC 2.1.2.1, 4.1.2.-
   Glycine + 4-Trimethylammoniobutanal <-> 3-Hydroxy-N6,N6,N6-trimethyl-L-lysine  (cytosol)

8. L-erythro-3,5-diaminohexanoate:NAD+ oxidoreductase (deaminating) (rxn02403), EC 1.4.1.11
   NADH + NH3 + H+ + (S)-5-Amino-3-oxohexanoate -> H2O + NAD + (3S,5S)-3,5-Diaminocaproate  (cytosol)